One subsystem of Lactobacillus jensenii DSM 20557 (Tjmoutinho/Lactobacillus), a genome-scale metabolic model of Lactobacillus jensenii DSM 20557: 97 reactions and 59 genes.
The model file names no subsystems; reactions are grouped by the subsystem or pathway that their identifiers have in BiGG, VMH, KEGG or MetaCyc, so a group may be only a fragment of its pathway.

1. hydrogenase (ubiquinone-8: 2 protons), EC 1.18.99.1
   2 H+ [cytosol] + H2 [cytosol] + Ubiquinone-8 [cytosol] -> 2 H+ [extracellular] + Ubiquinol-8 [cytosol]
   Genes: 1423762_._3_._peg_._790

2. L-methionine R-oxide transport via ABC system
   H2O [cytosol] + ATP [cytosol] + L-methionine R-oxide [extracellular] -> ADP [cytosol] + Phosphate [cytosol] + H+ [cytosol] + L-methionine R-oxide [cytosol]
   Genes: 1423762_._3_._peg_._1237 and 1423762_._3_._peg_._1239

3. Lead (Pb+2) ABC transporter
   H2O [cytosol] + ATP [cytosol] + Pb [cytosol] -> ADP [cytosol] + Phosphate [cytosol] + H+ [cytosol] + Pb [extracellular]
   Genes: 1423762_._3_._peg_._16

4. glycine transport in/out via proton symport, EC 2.A.3.1.-
   Glycine [extracellular] + H+ [extracellular] <-> Glycine [cytosol] + H+ [cytosol]
   Genes: 1423762_._3_._peg_._1138

5. oligopeptide-transporting ATPase, EC 3.6.3.23, 3.A.1.5.-
   H2O [cytosol] + ATP [cytosol] + L-alanylglycine [extracellular] -> ADP [cytosol] + Phosphate [cytosol] + H+ [cytosol] + L-alanylglycine [cytosol]
   Genes: 1423762_._3_._peg_._74 or 1423762_._3_._peg_._76 or 1423762_._3_._peg_._73 or 1423762_._3_._peg_._77

6. Dipeptide transport via ABC system (ala-thr), EC 3.A.1.5.-
   H2O [cytosol] + ATP [cytosol] + ala-L-Thr-L [extracellular] -> ADP [cytosol] + Phosphate [cytosol] + H+ [cytosol] + ala-L-Thr-L [cytosol]
   Genes: 1423762_._3_._peg_._74 or 1423762_._3_._peg_._76 or 1423762_._3_._peg_._73 or 1423762_._3_._peg_._77

7. phosphate ABC transporter permease protein
   PPi [cytosol] + H+ [cytosol] -> PPi [extracellular] + H+ [extracellular]
   Genes: 1423762_._3_._peg_._1430

8. Dipeptide transport via ABC system (ala-glu), EC 3.A.1.5.-
   H2O [cytosol] + ATP [cytosol] + ala-L-glu-L [extracellular] -> ADP [cytosol] + Phosphate [cytosol] + H+ [cytosol] + ala-L-glu-L [cytosol]
   Genes: 1423762_._3_._peg_._74 or 1423762_._3_._peg_._76 or 1423762_._3_._peg_._73 or 1423762_._3_._peg_._77

9. salicin transport via PEP:Pyr PTS
   Phosphoenolpyruvate [cytosol] + Salicin [extracellular] <-> Pyruvate [cytosol] + Salicin-6P [cytosol]
   Genes: 1423762_._3_._peg_._1375 and 1423762_._3_._peg_._874 and 1423762_._3_._peg_._874 and 1423762_._3_._peg_._874

10. D-glucosamine transport via PEP:Pyr PTS
   Phosphoenolpyruvate [cytosol] + GLUM [extracellular] <-> Pyruvate [cytosol] + D-Glucosamine phosphate [cytosol]
   Genes: 1423762_._3_._peg_._1375

11. D-fructose transport via PEP:Pyr PTS
   Phosphoenolpyruvate [cytosol] + D-Fructose [extracellular] <-> Pyruvate [cytosol] + D-fructose-1-phosphate [cytosol]
   Genes: 1423762_._3_._peg_._1375 and 1423762_._3_._peg_._929 and 1423762_._3_._peg_._929 and 1423762_._3_._peg_._929

12. mannitol transport via PEP:Pyr PTS
   Phosphoenolpyruvate [cytosol] + D-Mannitol [extracellular] <-> Pyruvate [cytosol] + D-mannitol-1-phosphate [cytosol]
   Genes: 1423762_._3_._peg_._1375

13. maltose transport via PEP:Pyr PTS
   Phosphoenolpyruvate [cytosol] + Maltose [extracellular] <-> Pyruvate [cytosol] + maltose-6-phosphate [cytosol]
   Genes: 1423762_._3_._peg_._1375

14. sucrose transport via PEP:Pyr PTS
   Phosphoenolpyruvate [cytosol] + Sucrose [extracellular] <-> Pyruvate [cytosol] + 6-Phosphosucrose [cytosol]
   Genes: 1423762_._3_._peg_._1375 and 1423762_._3_._peg_._92 and 1423762_._3_._peg_._92

15. Galactitol transport via PEP:Pyr PTS
   Phosphoenolpyruvate [cytosol] + Dulcose [extracellular] <-> Pyruvate [cytosol] + Galactitol 1-phosphate [cytosol]
   Genes: 1423762_._3_._peg_._1375

16. N-Acetyl-D-glucosamine transport via PEP:Pyr PTS
   Phosphoenolpyruvate [cytosol] + N-Acetyl-D-glucosamine [extracellular] <-> Pyruvate [cytosol] + N-Acetyl-D-glucosamine 6-phosphate [cytosol]
   Genes: 1423762_._3_._peg_._1375

17. arbutin transport via PEP:Pyr PTS
   Phosphoenolpyruvate [cytosol] + Ursin [extracellular] <-> Pyruvate [cytosol] + Arbutin-6P [cytosol]
   Genes: 1423762_._3_._peg_._1375 and 1423762_._3_._peg_._874 and 1423762_._3_._peg_._874 and 1423762_._3_._peg_._874

18. Lactose transport via PEP:Pyr PTS
   Phosphoenolpyruvate [cytosol] + LACT [extracellular] <-> Pyruvate [cytosol] + Lactose-6-phosphate [cytosol]
   Genes: 1423762_._3_._peg_._781 or 1423762_._3_._peg_._783 or 1423762_._3_._peg_._781

19. D-sorbitol transport via PEP:Pyr PTS
   Phosphoenolpyruvate [cytosol] + Sorbitol [extracellular] <-> Pyruvate [cytosol] + Sorbitol 6-phosphate [cytosol]
   Genes: 1423762_._3_._peg_._1375

20. D-mannose transport via PEP:Pyr PTS
   Phosphoenolpyruvate [cytosol] + D-Mannose [extracellular] <-> Pyruvate [cytosol] + D-mannose-6-phosphate [cytosol]
   Genes: 1423762_._3_._peg_._1136 or (1423762_._3_._peg_._1134 and 1423762_._3_._peg_._1134 and 1423762_._3_._peg_._1135 and 1423762_._3_._peg_._1375)

21. D-glucose transport via PEP:Pyr PTS
   D-Glucose [extracellular] + Phosphoenolpyruvate [cytosol] <-> Pyruvate [cytosol] + D-glucose-6-phosphate [cytosol]
   Genes: 1423762_._3_._peg_._1375

22. trehalose transport via PEP:Pyr PTS
   Phosphoenolpyruvate [cytosol] + TRHL [extracellular] <-> Pyruvate [cytosol] + Trehalose 6-phosphate [cytosol]
   Genes: 1423762_._3_._peg_._1295 and 1423762_._3_._peg_._1295 and 1423762_._3_._peg_._1375

23. cellobiose transport via PEP:Pyr PTS
   Phosphoenolpyruvate [cytosol] + CELB [extracellular] <-> Pyruvate [cytosol] + cellobiose 6-phoshate [cytosol]
   Genes: ((1423762_._3_._peg_._1057 or 1423762_._3_._peg_._1415 or 1423762_._3_._peg_._367 or 1423762_._3_._peg_._780) and 1423762_._3_._peg_._1058) or 1423762_._3_._peg_._1059

24. Cadmium-translocating P-type ATPase, EC 3.6.3.3, 3.6.3.46, 3.A.3.-.-
   H2O [cytosol] + ATP [cytosol] + Cd2+ [cytosol] -> ADP [cytosol] + Phosphate [cytosol] + H+ [cytosol] + Cd2+ [extracellular]
   Genes: 1423762_._3_._peg_._16

25. ATP phosphohydrolase (glycerol-3-phosphate-importing), EC 3.6.3.20, 7.6.2.j
   H2O [cytosol] + ATP [cytosol] + Glycerol-3-phosphate [extracellular] -> ADP [cytosol] + Phosphate [cytosol] + H+ [cytosol] + Glycerol-3-phosphate [cytosol]
   Genes: 1423762_._3_._peg_._754 or 1423762_._3_._peg_._752

26. H2Ot5
   H2O [cytosol] -> H2O [extracellular]

27. Na+/glutamate symport
   L-Glutamate [extracellular] + Na+ [extracellular] <-> L-Glutamate [cytosol] + Na+ [cytosol]
   Genes: 1423762_._3_._peg_._1451

28. oligopeptide-transporting ATPase, EC 3.6.3.23, 3.A.1.5.-
   H2O [cytosol] + ATP [cytosol] + Cys-Gly [extracellular] -> ADP [cytosol] + Phosphate [cytosol] + H+ [cytosol] + Cys-Gly [cytosol]
   Genes: 1423762_._3_._peg_._74 or 1423762_._3_._peg_._76 or 1423762_._3_._peg_._73 or 1423762_._3_._peg_._77

29. arginine/ornithine antiporter
   L-Arginine [extracellular] + Ornithine [cytosol] <-> L-Arginine [cytosol] + Ornithine [extracellular]
   Genes: 1423762_._3_._peg_._153 or 1423762_._3_._peg_._154 or 1423762_._3_._peg_._362 or 1423762_._3_._peg_._460

30. oligopeptide-transporting ATPase, EC 3.6.3.23, 3.A.1.5.-
   H2O [cytosol] + ATP [cytosol] + Gly-Met [extracellular] -> ADP [cytosol] + Phosphate [cytosol] + H+ [cytosol] + Gly-Met [cytosol]
   Genes: 1423762_._3_._peg_._74 or 1423762_._3_._peg_._76 or 1423762_._3_._peg_._73 or 1423762_._3_._peg_._77

31. phosphate-transporting ATPase, EC 3.6.3.27, 3.A.1.7.-, 7.3.2.1
   H2O [cytosol] + ATP [cytosol] + Phosphate [extracellular] <-> ADP [cytosol] + 2 Phosphate [cytosol] + H+ [cytosol]
   Genes: 1423762_._3_._peg_._1445 and 1423762_._3_._peg_._1446 and 1423762_._3_._peg_._1447 and 1423762_._3_._peg_._1448

32. nonpolar-amino-acid-transporting ATPase, EC 3.6.3.22
   H2O [cytosol] + ATP [cytosol] + L-Methionine [extracellular] -> ADP [cytosol] + Phosphate [cytosol] + L-Methionine [cytosol] + H+ [cytosol]
   Genes: 1423762_._3_._peg_._1237 and 1423762_._3_._peg_._1239

33. cytochrome oxidase bo3 (ubiquinol-8: 2.5 protons)
   0.5 O2 [cytosol] + 2.5 H+ [cytosol] + Ubiquinol-8 [cytosol] -> H2O [cytosol] + 2.5 H+ [extracellular] + Ubiquinone-8 [cytosol]
   Genes: 1423762_._3_._peg_._790 and 1423762_._3_._peg_._791

34. zinc transport via ABC system, EC 3.A.1.15.-, 7.2.2.s
   H2O [cytosol] + ATP [cytosol] + Zn2+ [extracellular] -> ADP [cytosol] + Phosphate [cytosol] + Zn2+ [cytosol] + H+ [cytosol]
   Genes: 1423762_._3_._peg_._931

35. oligopeptide-transporting ATPase, EC 3.6.3.23, 3.A.1.5.-
   H2O [cytosol] + ATP [cytosol] + ala-L-asp-L [extracellular] -> ADP [cytosol] + Phosphate [cytosol] + H+ [cytosol] + ala-L-asp-L [cytosol]
   Genes: 1423762_._3_._peg_._74 or 1423762_._3_._peg_._76 or 1423762_._3_._peg_._73 or 1423762_._3_._peg_._77

36. Gly-Phe ABC transporters, EC 3.A.1.5.-
   H2O [cytosol] + ATP [cytosol] + Gly-Phe [extracellular] -> ADP [cytosol] + Phosphate [cytosol] + H+ [cytosol] + Gly-Phe [cytosol]
   Genes: 1423762_._3_._peg_._74 or 1423762_._3_._peg_._76 or 1423762_._3_._peg_._73 or 1423762_._3_._peg_._77

37. D-serine transport via proton symport, EC 2.A.3.1.-
   H+ [extracellular] + D-Serine [extracellular] <-> H+ [cytosol] + D-Serine [cytosol]
   Genes: 1423762_._3_._peg_._1138

38. SERt2, EC 2.A.42.-.-
   L-Serine [extracellular] + H+ [extracellular] <-> L-Serine [cytosol] + H+ [cytosol]
   Genes: 1423762_._3_._peg_._1138

39. D-methionine transport via ABC system, EC 7.4.2.j
   H2O [cytosol] + ATP [cytosol] + D-Methionine [extracellular] -> ADP [cytosol] + Phosphate [cytosol] + H+ [cytosol] + D-Methionine [cytosol]
   Genes: 1423762_._3_._peg_._1237 and 1423762_._3_._peg_._1239

40. Gly-Cys ABC transporters, EC 3.A.1.5.-
   H2O [cytosol] + ATP [cytosol] + Gly-Cys [extracellular] -> ADP [cytosol] + Phosphate [cytosol] + H+ [cytosol] + Gly-Cys [cytosol]
   Genes: 1423762_._3_._peg_._74 or 1423762_._3_._peg_._76 or 1423762_._3_._peg_._73 or 1423762_._3_._peg_._77

41. Xanthine ion-coupled transport, EC 2.A.40.-.-
   H+ [extracellular] + XAN [extracellular] <-> H+ [cytosol] + XAN [cytosol]
   Genes: 1423762_._3_._peg_._296

42. oligopeptide-transporting ATPase, EC 3.6.3.23, 3.A.1.5.-
   H2O [cytosol] + ATP [cytosol] + Gly-Gln [extracellular] -> ADP [cytosol] + Phosphate [cytosol] + H+ [cytosol] + Gly-Gln [cytosol]
   Genes: 1423762_._3_._peg_._74 or 1423762_._3_._peg_._76 or 1423762_._3_._peg_._73 or 1423762_._3_._peg_._77

43. riboflavin transport in via proton symport
   H+ [extracellular] + Riboflavin [extracellular] <-> H+ [cytosol] + Riboflavin [cytosol]
   Genes: 1423762_._3_._peg_._651

44. D-alanine transport via proton symport, EC 2.A.3.1.-
   H+ [extracellular] + D-Alanine [extracellular] <-> H+ [cytosol] + D-Alanine [cytosol]
   Genes: 1423762_._3_._peg_._1138 or 1423762_._3_._peg_._1138

45. Na+/malate symporter
   L-Malate [extracellular] + Na+ [extracellular] <-> L-Malate [cytosol] + Na+ [cytosol]
   Genes: 1423762_._3_._peg_._379 or 1423762_._3_._peg_._722

46. Maltose permease MAL31, EC 2.A.56.-.-
   H+ [extracellular] + L-Malate [extracellular] <-> H+ [cytosol] + L-Malate [cytosol]
   Genes: 1423762_._3_._peg_._379 or 1423762_._3_._peg_._722

47. monosaccharide-transporting ATPase, EC 3.6.3.17
   H2O [cytosol] + ATP [cytosol] + Thyminose [extracellular] -> ADP [cytosol] + Phosphate [cytosol] + H+ [cytosol] + Thyminose [cytosol]
   Genes: 1423762_._3_._peg_._370 and 1423762_._3_._peg_._371 and 1423762_._3_._peg_._372

48. L-lactate reversible transport via proton symport
   H+ [extracellular] + L-Lactate [extracellular] <-> H+ [cytosol] + L-Lactate [cytosol]
   Genes: 1423762_._3_._peg_._934

49. Inorganic phosphate transporter, EC 2.A.20.-.-
   Phosphate [cytosol] + H+ [cytosol] -> Phosphate [extracellular] + H+ [extracellular]
   Genes: 1423762_._3_._peg_._1430

50. Gly-Try ABC transporters, EC 3.A.1.5.-
   H2O [cytosol] + ATP [cytosol] + Gly-Tyr [extracellular] -> ADP [cytosol] + Phosphate [cytosol] + H+ [cytosol] + Gly-Tyr [cytosol]
   Genes: 1423762_._3_._peg_._74 or 1423762_._3_._peg_._76 or 1423762_._3_._peg_._73 or 1423762_._3_._peg_._77

51. ATP phosphohydrolase (ferric-ion-transporting), EC 3.6.3.30, 7.2.2.e
   H2O [cytosol] + ATP [cytosol] + fe3 [extracellular] -> ADP [cytosol] + Phosphate [cytosol] + H+ [cytosol] + fe3 [cytosol]

52. Proton sodium antiport
   H+ [cytosol] + Na+ [extracellular] <-> H+ [extracellular] + Na+ [cytosol]
   Genes: (1423762_._3_._peg_._1112 or 1423762_._3_._peg_._397) or (1423762_._3_._peg_._1112 or 1423762_._3_._peg_._397)

53. cobalt transport in/out via permease (no H+)
   Co2+ [cytosol] <-> Co2+ [extracellular]
   Genes: 1423762_._3_._peg_._1155

54. L-methionine S-oxide transport via ABC system
   H2O [cytosol] + ATP [cytosol] + L-Methionine S-oxide [extracellular] -> ADP [cytosol] + Phosphate [cytosol] + H+ [cytosol] + L-Methionine S-oxide [cytosol]
   Genes: 1423762_._3_._peg_._1237 and 1423762_._3_._peg_._1239

55. Transport of a-ketoglutarate, extracellular, EC 2.A.1.6.-
   2-Oxoglutarate [extracellular] + H+ [extracellular] <-> 2-Oxoglutarate [cytosol] + H+ [cytosol]
   Genes: 1423762_._3_._peg_._379 or 1423762_._3_._peg_._722

56. Mercury (Hg+2) ABC transporter
   H2O [cytosol] + ATP [cytosol] + Hg2+ [cytosol] -> ADP [cytosol] + Phosphate [cytosol] + H+ [cytosol] + Hg2+ [extracellular]
   Genes: 1423762_._3_._peg_._16

57. oligopeptide-transporting ATPase, EC 3.6.3.23, 3.A.1.5.-
   H2O [cytosol] + ATP [cytosol] + Ala-Leu [extracellular] -> ADP [cytosol] + Phosphate [cytosol] + H+ [cytosol] + Ala-Leu [cytosol]
   Genes: 1423762_._3_._peg_._74 or 1423762_._3_._peg_._76 or 1423762_._3_._peg_._73 or 1423762_._3_._peg_._77

58. oligopeptide-transporting ATPase, EC 3.6.3.23
   H2O [cytosol] + ATP [cytosol] + gly-asp-L [extracellular] -> ADP [cytosol] + Phosphate [cytosol] + H+ [cytosol] + gly-asp-L [cytosol]
   Genes: 1423762_._3_._peg_._74 or 1423762_._3_._peg_._76 or 1423762_._3_._peg_._73 or 1423762_._3_._peg_._77

59. cytochrome oxidase bd (menaquinol-8: 2 protons)
   0.5 O2 [cytosol] + 2 H+ [cytosol] + Menaquinol 8 [cytosol] -> H2O [cytosol] + 2 H+ [extracellular] + Menaquinone 8 [cytosol]
   Genes: 1423762_._3_._peg_._790 or 1423762_._3_._peg_._791

60. Hypoxanthine ion-coupled transport
   H+ [extracellular] + HYXN [extracellular] <-> H+ [cytosol] + HYXN [cytosol]
   Genes: 1423762_._3_._peg_._1092 or 1423762_._3_._peg_._1093

61. Dipeptide transport via ABC system (gly-pro-L), EC 3.A.1.5.-
   H2O [cytosol] + ATP [cytosol] + gly-pro-L [extracellular] -> ADP [cytosol] + Phosphate [cytosol] + H+ [cytosol] + gly-pro-L [cytosol]
   Genes: 1423762_._3_._peg_._74 or 1423762_._3_._peg_._76 or 1423762_._3_._peg_._73 or 1423762_._3_._peg_._77

62. Gly-Leu ABC transporters, EC 3.A.1.5.-
   H2O [cytosol] + ATP [cytosol] + Gly-Leu [extracellular] -> ADP [cytosol] + Phosphate [cytosol] + H+ [cytosol] + Gly-Leu [cytosol]
   Genes: 1423762_._3_._peg_._74 or 1423762_._3_._peg_._76 or 1423762_._3_._peg_._73 or 1423762_._3_._peg_._77

63. ABC-type manganese permease complex, EC 3.6.3.35, 3.A.1.15.-, 7.2.2.c
   H2O [cytosol] + ATP [cytosol] + Mn2+ [extracellular] -> ADP [cytosol] + Phosphate [cytosol] + Mn2+ [cytosol] + H+ [cytosol]
   Genes: 1423762_._3_._peg_._300

64. O2 transport via diffusion
   O2 [extracellular] <-> O2 [cytosol]

65. Dipeptide transport via ABC system (gly-glu)
   H2O [cytosol] + ATP [cytosol] + gly-glu-L [extracellular] -> ADP [cytosol] + Phosphate [cytosol] + H+ [cytosol] + gly-glu-L [cytosol]
   Genes: 1423762_._3_._peg_._74 or 1423762_._3_._peg_._76 or 1423762_._3_._peg_._73 or 1423762_._3_._peg_._77

66. oligopeptide-transporting ATPase, EC 3.6.3.23, 3.A.1.5.-
   H2O [cytosol] + ATP [cytosol] + Ala-Gln [extracellular] -> ADP [cytosol] + Phosphate [cytosol] + H+ [cytosol] + Ala-Gln [cytosol]
   Genes: 1423762_._3_._peg_._74 or 1423762_._3_._peg_._76 or 1423762_._3_._peg_._73 or 1423762_._3_._peg_._77

67. Uracil permease, EC 2.A.40.-.-
   H+ [extracellular] + Uracil [extracellular] <-> H+ [cytosol] + Uracil [cytosol]
   Genes: 1423762_._3_._peg_._1450

68. ATP phosphohydrolase (polar-amino-acid-importing), EC 3.6.3.21, 7.4.2.1
   H2O [cytosol] + ATP [cytosol] + L-Glutamine [extracellular] -> ADP [cytosol] + Phosphate [cytosol] + L-Glutamine [cytosol] + H+ [cytosol]
   Genes: 1423762_._3_._peg_._1434

69. Dipeptide transport via ABC system (met-ala), EC 3.A.1.5.-
   H2O [cytosol] + ATP [cytosol] + met-L-ala-L [extracellular] -> ADP [cytosol] + Phosphate [cytosol] + H+ [cytosol] + met-L-ala-L [cytosol]
   Genes: 1423762_._3_._peg_._74 or 1423762_._3_._peg_._76 or 1423762_._3_._peg_._73 or 1423762_._3_._peg_._77

70. Dipeptide transport via ABC system (gly-asn), EC 3.A.1.5.-
   H2O [cytosol] + ATP [cytosol] + gly-asn-L [extracellular] -> ADP [cytosol] + Phosphate [cytosol] + H+ [cytosol] + gly-asn-L [cytosol]
   Genes: 1423762_._3_._peg_._74 or 1423762_._3_._peg_._76 or 1423762_._3_._peg_._73 or 1423762_._3_._peg_._77

71. Potassium uptake, EC 1.A.1.-.-
   K+ [extracellular] <-> K+ [cytosol]
   Genes: 1423762_._3_._peg_._170

72. oligopeptide-transporting ATPase, EC 3.6.3.23, 3.A.1.5.-
   H2O [cytosol] + ATP [cytosol] + Ala-His [extracellular] -> ADP [cytosol] + Phosphate [cytosol] + H+ [cytosol] + Ala-His [cytosol]
   Genes: 1423762_._3_._peg_._74 or 1423762_._3_._peg_._76 or 1423762_._3_._peg_._73 or 1423762_._3_._peg_._77

73. thiamine transport via ABC system, EC 7.6.2.p
   H2O [cytosol] + ATP [cytosol] + Thiamin [extracellular] -> ADP [cytosol] + Phosphate [cytosol] + H+ [cytosol] + Thiamin [cytosol]
   Genes: 1423762_._3_._peg_._311 and 1423762_._3_._peg_._312

74. CO2 transporter via diffusion
   CO2 [extracellular] <-> CO2 [cytosol]

75. NADH dehydrogenase (demethylmenaquinone-8 & 2.8 protons), EC 1.6.5.3
   NAD [cytosol] + 2.8 H+ [extracellular] + 2-Demethylmenaquinol 8 [cytosol] -> NADH [cytosol] + 3.8 H+ [cytosol] + 2-Demethylmenaquinone 8 [cytosol]

76. L-valine transport in via proton symport
   H+ [extracellular] + L-Valine [extracellular] -> H+ [cytosol] + L-Valine [cytosol]

77. folate transport via proton simport
   H+ [extracellular] + Folate [extracellular] -> H+ [cytosol] + Folate [cytosol]

78. calcium transport in/out via proton antiporter, EC 2.A.19.-.-
   Ca2+ [extracellular] + H+ [cytosol] -> Ca2+ [cytosol] + H+ [extracellular]

79. Heme transport via ABC system
   H2O [cytosol] + ATP [cytosol] + Heme [extracellular] -> ADP [cytosol] + Phosphate [cytosol] + Heme [cytosol] + H+ [cytosol]

80. Pantothenate sodium symporter
   PAN [extracellular] + Na+ [extracellular] -> PAN [cytosol] + Na+ [cytosol]

81. Branched chain amino acid:H+ symporter (Isoleucine)
   H+ [extracellular] + L-Isoleucine [extracellular] -> H+ [cytosol] + L-Isoleucine [cytosol]

82. L-lysine reversible transport via proton symport
   L-Lysine [extracellular] + H+ [extracellular] -> L-Lysine [cytosol] + H+ [cytosol]

83. chlorideion transport out via diffusion
   Cl- [extracellular] -> Cl- [cytosol]

84. CoA transporter
   CoA [extracellular] -> CoA [cytosol]

85. sulfate transport in via proton symport, EC 2.A.53.-.-
   Sulfate [extracellular] + H+ [extracellular] -> Sulfate [cytosol] + H+ [cytosol]

86. NMN permease
   Nicotinamide ribonucleotide [extracellular] -> Nicotinamide ribonucleotide [cytosol]

87. spermidine transport via ABC system, EC 3.6.3.31
   H2O [cytosol] + ATP [cytosol] + Spermidine [extracellular] -> ADP [cytosol] + Phosphate [cytosol] + H+ [cytosol] + Spermidine [cytosol]

88. L-tryptophan transport in via proton symport, EC 2.A.3.1.-
   L-Tryptophan [extracellular] + H+ [extracellular] -> L-Tryptophan [cytosol] + H+ [cytosol]

89. M-diaminopimelic acid ABC transport, EC 7.4.2.-
   H2O [cytosol] + ATP [cytosol] + meso-2,6-Diaminopimelate [extracellular] -> ADP [cytosol] + Phosphate [cytosol] + H+ [cytosol] + meso-2,6-Diaminopimelate [cytosol]

90. Menaquinone transport
   Menaquinone 7 [extracellular] -> Menaquinone 7 [cytosol]

91. Octadecanoate transport via proton symport
   H+ [extracellular] + ocdca [extracellular] -> H+ [cytosol] + ocdca [cytosol]

92. Copper transport via ABC system
   H2O [cytosol] + ATP [cytosol] + Cu2+ [extracellular] -> ADP [cytosol] + Phosphate [cytosol] + Cu2+ [cytosol] + H+ [cytosol]
   Genes: 1423762_._3_._peg_._16

93. Copper-transporting ATPase, EC 3.6.3.-, 3.6.3.4, 3.A.3.-.-
   H2O [cytosol] + ATP [cytosol] + Cu2+ [cytosol] -> ADP [cytosol] + Phosphate [cytosol] + Cu2+ [extracellular] + H+ [cytosol]
   Genes: 1423762_._3_._peg_._16

94. Mg2+-importing ATPase, EC 3.6.3.2, 7.2.2.m
   H2O [cytosol] + ATP [cytosol] + Mg [extracellular] -> ADP [cytosol] + Phosphate [cytosol] + H+ [cytosol] + Mg [cytosol]

95. magnesium transport in/out via permease (no H+), EC 1.A.35.-.-
   Mg [cytosol] <-> Mg [extracellular]
   Genes: 1423762_._3_._peg_._1155

96. monosaccharide-transporting ATPase, EC 3.6.3.17
   H2O [cytosol] + ATP [cytosol] + D-Ribose [extracellular] -> ADP [cytosol] + Phosphate [cytosol] + H+ [cytosol] + D-Ribose [cytosol]
   Genes: (1423762_._3_._peg_._370 and 1423762_._3_._peg_._371 and 1423762_._3_._peg_._372) or 1423762_._3_._peg_._1502

97. D-ribose transport out via ABC system, EC 3.A.1.2.-
   H2O [cytosol] + ATP [cytosol] + D-Ribose [cytosol] -> ADP [cytosol] + Phosphate [cytosol] + H+ [cytosol] + D-Ribose [extracellular]
   Genes: 1423762_._3_._peg_._370 and 1423762_._3_._peg_._371 and 1423762_._3_._peg_._372

Genes: 1423762_._3_._peg_._790, 1423762_._3_._peg_._1237, 1423762_._3_._peg_._1239, 1423762_._3_._peg_._16, 1423762_._3_._peg_._1138, 1423762_._3_._peg_._74, 1423762_._3_._peg_._76, 1423762_._3_._peg_._73, 1423762_._3_._peg_._77, 1423762_._3_._peg_._1430, 1423762_._3_._peg_._1375, 1423762_._3_._peg_._874, 1423762_._3_._peg_._929, 1423762_._3_._peg_._754, 1423762_._3_._peg_._752, 1423762_._3_._peg_._1451, 1423762_._3_._peg_._153, 1423762_._3_._peg_._154, 1423762_._3_._peg_._362, 1423762_._3_._peg_._460, 1423762_._3_._peg_._1445, 1423762_._3_._peg_._1446, 1423762_._3_._peg_._1447, 1423762_._3_._peg_._1448, 1423762_._3_._peg_._791, 1423762_._3_._peg_._931, 1423762_._3_._peg_._92, 1423762_._3_._peg_._781, 1423762_._3_._peg_._783, 1423762_._3_._peg_._296, 1423762_._3_._peg_._651, 1423762_._3_._peg_._379, 1423762_._3_._peg_._722, 1423762_._3_._peg_._1136, 1423762_._3_._peg_._1134, 1423762_._3_._peg_._1135, 1423762_._3_._peg_._370, 1423762_._3_._peg_._371, 1423762_._3_._peg_._372, 1423762_._3_._peg_._934, 1423762_._3_._peg_._1112, 1423762_._3_._peg_._397, 1423762_._3_._peg_._1155, 1423762_._3_._peg_._1295, 1423762_._3_._peg_._1502, 1423762_._3_._peg_._1092, 1423762_._3_._peg_._1093, 1423762_._3_._peg_._300, 1423762_._3_._peg_._1450, 1423762_._3_._peg_._1434, 1423762_._3_._peg_._170, 1423762_._3_._peg_._311, 1423762_._3_._peg_._312, 1423762_._3_._peg_._1057, 1423762_._3_._peg_._1415, 1423762_._3_._peg_._367, 1423762_._3_._peg_._780, 1423762_._3_._peg_._1058, 1423762_._3_._peg_._1059

Subsystem: Transport